One subsystem of SRR9220617.asm1 (Gibbons-Lab/2021_microbiome_course_data), a genome-scale metabolic model of an organism or community that the file does not name: 11 reactions and 10 genes.
The model file names no subsystems; reactions are grouped by the subsystem or pathway that their identifiers have in BiGG, VMH, KEGG or MetaCyc, so a group may be only a fragment of its pathway.

1. DGTP:pyruvate 2-O-phosphotransferase, cytosol, EC 2.7.1.40
   DGDP + H+ + Phosphoenolpyruvate → DGTP + Pyruvate  (cytosol)
   Genes: k141_51_246 or k141_51_65

2. Allantoin transport in via proton symport
   Allantoin [extracellular space] + H+ [extracellular space] → Allantoin [cytosol] + H+ [cytosol]
   Genes: k141_200_2

3. ANTDR
   ATP + Reduced FMN → DATP + FMN C17H19N4O9P + H2O  (cytosol)
   Genes: k141_34_31

4. Deoxyguanosine kinase, EC 2.7.1.113, 2.7.1.145, 2.7.1.74
   ATP + Deoxyguanosine → ADP + DGMP + H+  (cytosol)
   Genes: k141_104_9

5. GDPDPKE
   ATP + GTP + 6 H+ → AMP + PppGpp  (cytosol)
   Genes: k141_104_7

6. GDTPR
   H2O + PppGpp → 8 H+ + Phosphate + Guanosine 3',5'-bis(diphosphate)  (cytosol)
   Genes: k141_139_6

7. PPGPPDPE
   H2O + PppGpp → GTP + 7 H+ + Diphosphate  (cytosol)
   Genes: k141_104_7

8. Ribosylpyrimidine nucleosidase, EC 3.2.2.1, 3.2.2.8
   Guanosine + H2O → Guanine + D-Ribose  (cytosol)
   Genes: k141_157_89 or k141_98_139

9. Nucleoside diphosphate kinase  ATPIDP, EC 2.7.4.6
   ATP + IDP ⇌ ADP + ITP  (cytosol)
   Genes: k141_0_70

10. RNTR2_2
   Reduced FMN + GTP → DGTP + FMN C17H19N4O9P + H2O  (cytosol)
   Genes: k141_34_31

11. DATP:pyruvate O2-phosphotransferase Purine metabolism EC:2.7.1.40
   DADP + H+ + Phosphoenolpyruvate → DATP + Pyruvate  (cytosol)
   Genes: k141_51_65

Subsystem: Purine metabolism